Glycolysis / Gluconeogenesis in Blochmannia endosymbiont of Polyrhachis Hedomyrma turneri 675
Subsystem of EMBL GEMs Blochmannia endosymbiont of Polyrhachis Hedomyrma turneri 675, a genome-scale metabolic model of Blochmannia endosymbiont of Polyrhachis Hedomyrma turneri 675. It holds 10 reactions and 12 genes.
The model file names no subsystems; reactions are grouped by the subsystem or pathway that their identifiers have in BiGG, VMH, KEGG or MetaCyc, so a group may be only a fragment of its pathway.

1. Enolase, EC 4.2.1.11
   D-Glycerate 2-phosphate <-> H2O + Phosphoenolpyruvate  (cytosol)
   Genes: WP_046288687.1

2. Pyruvate kinase, EC 2.7.1.40
   ADP + H+ + Phosphoenolpyruvate -> ATP + Pyruvate  (cytosol)
   Genes: WP_046288912.1

3. Pyruvate dehydrogenase, EC 2.3.1.12
   CoA + NAD+ + Pyruvate -> Acetyl-CoA + CO2 + NADH  (cytosol)
   Genes: WP_046288682.1 and WP_046288683.1 and WP_046288684.1

4. Glucose-6-phosphate isomerase, EC 5.3.1.9
   D-Glucose 6-phosphate <-> D-Fructose 6-phosphate  (cytosol)
   Genes: WP_046289057.1

5. Phosphofructokinase, EC 2.7.1.11
   ATP + D-Fructose 6-phosphate -> ADP + D-Fructose 1,6-bisphosphate + H+  (cytosol)
   Genes: WP_046289033.1

6. Fructose-bisphosphate aldolase, EC 4.1.2.13
   D-Fructose 1,6-bisphosphate <-> Dihydroxyacetone phosphate + Glyceraldehyde 3-phosphate  (cytosol)
   Genes: WP_046288753.1

7. Triose-phosphate isomerase, EC 5.3.1.1
   Dihydroxyacetone phosphate <-> Glyceraldehyde 3-phosphate  (cytosol)
   Genes: WP_046289032.1

8. Glyceraldehyde-3-phosphate dehydrogenase, EC 1.2.1.59
   Glyceraldehyde 3-phosphate + NAD+ + Phosphate <-> 3-Phospho-D-glyceroyl phosphate + H+ + NADH  (cytosol)
   Genes: WP_046288900.1

9. Phosphoglycerate kinase, EC 2.7.2.3
   3-Phospho-D-glycerate + ATP <-> 3-Phospho-D-glyceroyl phosphate + ADP  (cytosol)
   Genes: WP_046288752.1

10. Phosphoglycerate mutase, EC 5.4.2.12
   D-Glycerate 2-phosphate <-> 3-Phospho-D-glycerate  (cytosol)
   Genes: WP_046288819.1

Genes: WP_046288687.1, WP_046288753.1, WP_046288900.1, WP_046288682.1, WP_046288683.1, WP_046288684.1, WP_046289033.1, WP_046289057.1, WP_046288752.1, WP_046288819.1, WP_046288912.1, WP_046289032.1